S5_minglc_871_04-11-2021 (andreas-wagner-uzh/community-assembly-2022): Benzoate degradation
Organism: an organism or community that the file does not name
11 reactions.
The model file names no subsystems; reactions are grouped by the subsystem or pathway that their identifiers have in BiGG, VMH, KEGG or MetaCyc, so a group may be only a fragment of its pathway.

1. 3-hydroxybenzoate,NADPH:oxygen oxidoreductase (4-hydroxylating) (R01628)
   NADPH + O2 + H+ + 3-Hydroxybenzoate => H2O + NADP + Protocatechuate  (cytosol)

2. Protocatechuate carboxy-lyase (R00822)
   Protocatechuate <=> CO2 + Catechol  (cytosol)

3. Catechol:oxygen 1,2-oxidoreductase(decyclizing) (R00817)
   O2 + Catechol => cis,cis-Muconate  (cytosol)

4. 2,5-Dihydro-5-oxofuran-2-acetate lyase (decyclizing) (R06989)
   cis,cis-Muconate <=> (+)-Muconolactone  (cytosol)

5. 3-oxoadipate:NADP+ oxidoreductase (R02989)
   NADPH + H+ + Maleylacetate => NADP + 3-Oxoadipate  (cytosol)

6. Succinyl-CoA:3-oxoadipate CoA-transferase (R02990)
   Succinyl-CoA + 3-Oxoadipate => Succinate + oxadpcoa  (cytosol)

7. dicarboxylate enoyl-coa hydratase (c7:0) (R05601)
   H2O + 6-Carboxyhex-2-enoyl-CoA => 3-Hydroxypimelyl-CoA  (cytosol)

8. rxn11610 (R04488)
   H2O + 4-Carboxy-2-hydroxymuconate semialdehyde => for + 4-Methylene-2-oxoglutarate  (cytosol)

9. 2-Hydroxy-4-oxobutane-1,2,4-tricarboxylate 2,3-hydro-lyase (R04478)
   H2O + 4-Oxalomesaconate => 4-Carboxy-4-hydroxy-2-oxoadipate  (cytosol)

10. benzoate,NADPH:oxygen oxidoreductase(4-hydroxylating) (R01295)
   NADPH + O2 + H+ + Benzoate => H2O + NADP + 4hbz  (cytosol)

11. 4-hydroxybenzoate,NADH:oxygen oxidoreductase (1-hydroxylating, (R01297)
   NADH + O2 + H+ + 4hbz => H2O + NAD + CO2 + Quinol  (cytosol)